# Cardiolipin Biosynthesis CL(i-12:0/i-24:0/i-24:0/i-17:0) (SMP0054931, PW055839)

Organism: Homo sapiens
Category: Disease

## Summary
Cardiolipin (CL) is an important component of the inner mitochondrial membrane where it constitutes about 20% of the total lipid composition. It is essential for the optimal function of numerous enzymes that are involved in mitochondrial energy metabolism. (Wikipedia) Cardiolipin biosynthesis occurs mainly in the mitochondria, but there also exists an alternative synthesis route for CDP-diacylglycerol that takes place in the endoplasmic reticulum. This second route may supplement this pathway. All membrane-localized enzymes are coloured dark green in the image. First, dihydroxyacetone phosphate (or glycerone phosphate) from glycolysis is used by the cytosolic enzyme glycerol-3-phosphate dehydrogenase [NAD(+)] to synthesize sn-glycerol 3-phosphate. Second, the mitochondrial outer membrane enzyme glycerol-3-phosphate acyltransferase esterifies an acyl-group to the sn-1 position of sn-glycerol 3-phosphate to form 1-acyl-sn-glycerol 3-phosphate (lysophosphatidic acid or LPA). Third, the enzyme 1-acyl-sn-glycerol-3-phosphate acyltransferase converts LPA into phosphatidic acid (PA or 1,2-diacyl-sn-glycerol 3-phosphate) by esterifying an acyl-group to the sn-2 position of the glycerol backbone. PA is then transferred to the inner mitochondrial membrane to continue cardiolipin synthesis. Fourth, magnesium-dependent phosphatidate cytidylyltransferase catalyzes the conversion of PA into CDP-diacylglycerol. Fifth, CDP-diacylglycerol--glycerol-3-phosphate 3-phosphatidyltransferase synthesizes phosphatidylglycerophosphate (PGP). Sixth, phosphatidylglycerophosphatase and protein-tyrosine phosphatase dephosphorylates PGP to form phosphatidylglycerol (PG). Last, cardiolipin synthase catalyzes the synthesis of cardiolipin by transferring a phosphatidyl group from a second CDP-diacylglycerol to PG. It requires a divalent metal cation cofactor. Newly synthesized cardiolipins undergo remodeling, a process carried out by the enzyme tafazzin. A mutated tafazzin gene disrupts this post-synthetic remodeling and causes Barth syndrome (BTHS), an X-linked human disease (PMID: 16973164). BTHS patients seem to lack acyl specificity and consequently, many potential cardiolipin species can exist (PMID: 16226238).

## Proteins
Phosphatidate cytidylyltransferase 2 (CDS2, O95674); Cardiolipin synthase (CRLS1, Q9UJA2); CDP-diacylglycerol--glycerol-3-phosphate 3-phosphatidyltransferase, mitochondrial (PGS1, Q32NB8); Glycerol-3-phosphate acyltransferase 1, mitochondrial (GPAM, Q9HCL2); Glycerol-3-phosphate dehydrogenase [NAD(+)], cytoplasmic (GPD1, P21695); Phosphatidylglycerophosphatase and protein-tyrosine phosphatase 1 (PTPMT1, Q8WUK0); 1-acyl-sn-glycerol-3-phosphate acyltransferase epsilon (AGPAT5, Q9NUQ2)

## Metabolites
CDP-DG(i-12:0/i-24:0); CDP-DG(i-24:0/i-17:0); CL(i-12:0/i-24:0/i-24:0/i-17:0); Coenzyme A; Cytidine monophosphate; Cytidine triphosphate; Dihydroxyacetone phosphate; Glycerol 3-phosphate; Hydrogen Ion; Isododecanoyl-CoA; Isotetracosanoyl-CoA; LPA(i-12:0/0:0); NAD; NADH; PA(i-12:0/i-24:0); PG(i-12:0/i-24:0); PGP(i-12:0/i-24:0); Phosphate; Pyrophosphate; Water

## Reactions and transport
1. NADH + Dihydroxyacetone phosphate + Hydrogen Ion => NAD + Glycerol 3-phosphate; catalyst: Glycerol-3-phosphate dehydrogenase [NAD(+)], cytoplasmic (GPD1)
2. Isododecanoyl-CoA + Glycerol 3-phosphate => Coenzyme A + LPA(i-12:0/0:0); catalyst: Glycerol-3-phosphate acyltransferase 1, mitochondrial (GPAM)
3. LPA(i-12:0/0:0) + Isotetracosanoyl-CoA => Coenzyme A + PA(i-12:0/i-24:0); catalyst: 1-acyl-sn-glycerol-3-phosphate acyltransferase epsilon (AGPAT5)
4. PA(i-12:0/i-24:0) + Cytidine triphosphate => CDP-DG(i-12:0/i-24:0) + Pyrophosphate; catalyst: Phosphatidate cytidylyltransferase 2 (CDS2); EC 2.7.7.41
5. CDP-DG(i-12:0/i-24:0) + Glycerol 3-phosphate => Cytidine monophosphate + PGP(i-12:0/i-24:0); catalyst: CDP-diacylglycerol--glycerol-3-phosphate 3-phosphatidyltransferase, mitochondrial (PGS1); EC 2.7.8.5
6. Water + PGP(i-12:0/i-24:0) => PG(i-12:0/i-24:0) + Phosphate; catalyst: Phosphatidylglycerophosphatase and protein-tyrosine phosphatase 1 (PTPMT1)
7. PG(i-12:0/i-24:0) + CDP-DG(i-24:0/i-17:0) => CL(i-12:0/i-24:0/i-24:0/i-17:0) + Cytidine monophosphate; catalyst: Cardiolipin synthase (CRLS1)

## Linked pathways
Glycolysis via Dihydroxyacetone phosphate

## References
PMID 16678169, PMID 21173190, PMID 22409430, PMID 18238778, PMID 16460752, PMID 24549054, PMID 7772607, PMID 14702039, PMID 17974005